beta-Alanine Metabolism (SMP0427155)

Organism: Neisseria gonorrhoeae FA 1090
Category: Metabolite Pathway / Metabolic
Propagated by homology from SMP0000915

Description
Beta-Alanine metabolism starts as a product of aspartate metabolism. Aspartate is decarboxylated by aspartate 1-decarboxylase, releasing carbon dioxide and beta-alanine. Beta-Alanine is then metabolized through a pantothenate synthease resulting in pantothenic acid. Pantothenic acid then undergoes phosphorylation through an ATP-driven pantothenate kinase, resulting in D-4-phosphopantothenate. Pantothenate, vitamin B5, is a precursor for synthesis of 4'-phosphopantetheine moiety of coenzyme A and acyl carrier protein. Plants and microorganisms can synthesize pantothenate de novo, but animals must obtain it from diet. Enzymes of beta-alanine metabolism are targets for anti-microbial drugs.